Lactobacillus sakei strain wikim 22 (Tjmoutinho/Lactobacillus): Reactions with no subsystem (part 1 of 2)
Organism: Latilactobacillus sakei
262 reactions and 204 genes.

1. N-Acyl-L-aspartate amidohydrolase (rxn00390_c), EC 3.5.1.15
   H2O + N-Acyl-L-aspartate ⇌ L-Aspartate + Carboxylic acid  (cytosol)
   Genes: 1599_._17_._peg_._1925

2. aminopeptidase (rxn12637_c), EC 3.4.13.18
   H2O + gly-asp-L ⇌ Glycine + L-Aspartate  (cytosol)
   Genes: 1599_._17_._peg_._2134 or 1599_._17_._peg_._1482

3. Gly-Phe aminopeptidase (rxn12846_c), EC 3.4.11.2
   H2O + Gly-Phe ⇌ Glycine + L-Phenylalanine  (cytosol)
   Genes: 1599_._17_._peg_._2134 or 1599_._17_._peg_._1482

4. aminopeptidase (rxn12641_c), EC 3.4.13.18
   H2O + L-alanylglycine ⇌ Glycine + L-Alanine  (cytosol)
   Genes: 1599_._17_._peg_._2134 or 1599_._17_._peg_._1482

5. Gly-Try aminopeptidase (rxn12847_c), EC 3.4.11.2
   H2O + Gly-Tyr ⇌ Glycine + L-Tyrosine  (cytosol)
   Genes: 1599_._17_._peg_._2134 or 1599_._17_._peg_._1482

6. aminopeptidase (rxn12646_c), EC 3.4.13.18
   H2O + Gly-Gln ⇌ Glycine + L-Glutamine  (cytosol)
   Genes: 1599_._17_._peg_._2134 or 1599_._17_._peg_._1482

7. Gly-Cys aminopeptidase (rxn12844_c), EC 3.4.11.2
   H2O + Gly-Cys ⇌ Glycine + L-Cysteine  (cytosol)
   Genes: 1599_._17_._peg_._2134 or 1599_._17_._peg_._1482

8. methionyl aminopeptidase (rxn12634_c)
   H2O + gly-glu-L ⇌ L-Glutamate + Glycine  (cytosol)
   Genes: 1599_._17_._peg_._2134 or 1599_._17_._peg_._1482

9. 10-Formyltetrahydrofolate:L-glutamate ligase (ADP-forming) (rxn01210_c), EC 6.3.2.12, 6.3.2.17
   ATP + L-Glutamate + 10-Formyltetrahydrofolate → ADP + Phosphate + H+ + 10-Formyl-THF-L-glutamate  (cytosol)
   Genes: (1599_._17_._peg_._1379 or 1599_._17_._peg_._1619) and (1599_._17_._peg_._1379 or 1599_._17_._peg_._1619)

10. methionyl aminopeptidase (rxn12640_c)
   H2O + ala-L-glu-L ⇌ L-Glutamate + L-Alanine  (cytosol)
   Genes: 1599_._17_._peg_._2134 or 1599_._17_._peg_._1482

11. 4-Hydroxy-L-glutamate:2-oxoglutarate aminotransferase (rxn02339_c), EC 2.6.1.23
   2-Oxoglutarate + 4-Hydroxy-L-glutamate ⇌ L-Glutamate + 4-Hydroxy-2-oxoglutarate  (cytosol)
   Genes: 1599_._17_._peg_._383

12. ATP:L-glutamate 1-phosphotransferase (rxn00181_c), EC 2.7.2.13
   ATP + L-Glutamate + H+ ⇌ ADP + L-Glutamyl 1-phosphate  (cytosol)
   Genes: 1599_._17_._peg_._1136

13. GramPositiveBiomass auto biomass (bio1)
   41.2914 ATP + 0.00793966 NAD + 0.00793966 NADP + 0.00793966 CoA + 0.00793966 FAD + 0.00793966 Pyridoxal phosphate + 0.00793966 S-Adenosyl-L-methionine + 0.261005 L-Glutamate + 0.00793966 Heme + 0.00793966 Mn2+ + 0.409331 Glycine + 0.00793966 Zn2+ + 0.267561 L-Alanine + 0.0424026 GTP + 0.323695 L-Lysine + 0.148326 L-Aspartate + 0.00793966 GSH + 0.00793966 Sulfate + 0.193398 L-Arginine + 0.0261242 CTP + 0.261005 L-Glutamine + 0.216753 L-Serine + 0.00793966 TPP + 0.00793966 Cu2+ + 0.113498 L-Methionine + 0.0282247 UTP + 0.00793966 Ca2+ + 0.0544956 L-Tryptophan + 0.176189 L-Phenylalanine + 41.257 H+ + 0.11104 L-Tyrosine + 0.056954 L-Cysteine + 0.00793966 Tetrahydrofolate + 0.00793966 Cl- + 0.34746 L-Leucine + 0.0159617 dATP + 0.00793966 Putrescine + 0.0819482 L-Histidine + 0.161028 L-Proline + 0.148326 L-Asparagine + 0.00793966 Co2+ + 0.307716 L-Valine + 0.186842 L-Threonine + 0.00793966 Calomide + 0.00793966 10-Formyltetrahydrofolate + 0.00793966 K+ + 0.00793966 Riboflavin + 0.0109143 dGTP + 0.00793966 Mg + 0.00793966 Spermidine + 0.270429 L-Isoleucine + 0.00793966 5-Methyltetrahydrofolate + 0.0109143 dCTP + 0.0159617 TTP + 0.00793966 Siroheme + 0.00180606 Bactoprenyl diphosphate + 0.00793966 Fe2+ + 0.00793966 fe3 + 0.00180606 tcam + 0.00793966 ACP + 0.00793966 2-Demethylmenaquinone 8 + 0.00793966 Menaquinone 8 + 0.00858713 phosphatidylethanolamine dioctadecanoyl + 0.00858713 Phosphatidylglycerol dioctadecanoyl + 0.00793966 Ubiquinone-8 + 0.00180606 Peptidoglycan polymer (n subunits) + 0.00180606 glycerol teichoic acid (n=45), linked, unsubstituted + 0.00180606 glycerol teichoic acid (n=45), linked, D-ala substituted + 0.00180606 glycerol teichoic acid (n=45), linked, glucose substituted + 0.00858713 Diisoheptadecanoylphosphatidylethanolamine + 0.00858713 Dianteisoheptadecanoylphosphatidylethanolamine + 0.00858713 Diisoheptadecanoylphosphatidylglycerol + 0.00858713 Dianteisoheptadecanoylphosphatidylglycerol + 0.00180606 Stearoyllipoteichoic acid (n=24), linked, unsubstituted + 0.00180606 Isoheptadecanoyllipoteichoic acid (n=24), linked, unsubstituted + 0.00180606 Anteisoheptadecanoyllipoteichoic acid (n=24), linked, unsubstituted + 0.00180606 Stearoyllipoteichoic acid (n=24), linked, glucose substituted + 0.00180606 Isoheptadecanoyllipoteichoic acid (n=24), linked, glucose substituted + 0.00180606 Anteisoheptadecanoyllipoteichoic acid (n=24), linked, glucose substituted + 0.00180606 Stearoyllipoteichoic acid (n=24), linked, N-acetyl-D-glucosamine + 0.00180606 Isoheptadecanoyllipoteichoic acid (n=24), linked, N-acetyl-D-glucosamine + 0.00180606 Anteisoheptadecanoyllipoteichoic acid (n=24), linked, N-acetyl-D-glucosamine + 0.00180606 Stearoyllipoteichoic acid (n=24), linked, D-alanine substituted + 0.00180606 Isoheptadecanoyllipoteichoic acid (n=24), linked, D-alanine substituted + 0.00180606 Anteisoheptadecanoyllipoteichoic acid (n=24), linked, D-alanine substituted + 0.00858713 Stearoylcardiolipin (B. subtilis) + 0.00858713 Isoheptadecanoylcardiolipin (B. subtilis) + 0.00858713 Anteisoheptadecanoylcardiolipin (B. subtilis) + Protein biosynthesis + DNA replication + RNA transcription → 45.354 H2O + 41.257 ADP + 41.2491 Phosphate + 0.184898 PPi + 0.00793966 Dimethylbenzimidazole + 0.00793966 Cobinamide + Biomass + 0.00793966 apo-ACP + 0.00722423 Peptidoglycan polymer (n-1 subunits)  (cytosol)

14. Peptidoglycan subunit synthesis (rxn10199_c)
   Undecaprenyl-diphospho-N-acetylmuramoyl--N-acetylglucosamine-L-ala-D-glu-meso-2-6-diaminopimeloyl-D-ala-D-ala + Peptidoglycan polymer (n-1 subunits) ⇌ Bactoprenyl diphosphate + Peptidoglycan polymer (n subunits)  (cytosol)
   Genes: 1599_._17_._peg_._1151 or 1599_._17_._peg_._1549 or 1599_._17_._peg_._1678

15. Teichoic acid (glucose substituted) export (rxn10195_c), EC 3.6.3.40
   Prenol-45n teichoic acid-glucose substituted + Peptidoglycan polymer (n-1 subunits) → H+ + Undecaprenylphosphate + glycerol teichoic acid (n=45), linked, glucose substituted  (cytosol)

16. Teichoic acid (D-alanine substituted) export (rxn10196_c), EC 3.6.3.40
   Prenol-45n teichoic acid-alanine substituted + Peptidoglycan polymer (n-1 subunits) → H+ + Undecaprenylphosphate + glycerol teichoic acid (n=45), linked, D-ala substituted  (cytosol)

17. Teichoic acid (unsubstituted) export (rxn10194_c), EC 3.6.3.40
   Prenol-45n teichoic acid + Peptidoglycan polymer (n-1 subunits) → H+ + Undecaprenylphosphate + glycerol teichoic acid (n=45), linked, unsubstituted  (cytosol)

18. methionyl aminopeptidase (rxn12644_c)
   H2O + ala-L-Thr-L ⇌ L-Alanine + L-Threonine  (cytosol)
   Genes: 1599_._17_._peg_._2134 or 1599_._17_._peg_._1482

19. aminopeptidase (rxn12639_c), EC 3.4.13.18
   H2O + Ala-Gln ⇌ L-Alanine + L-Glutamine  (cytosol)
   Genes: 1599_._17_._peg_._2134 or 1599_._17_._peg_._1482

20. aminopeptidase (rxn12633_c), EC 3.4.13.18
   H2O + ala-L-asp-L ⇌ L-Alanine + L-Aspartate  (cytosol)
   Genes: 1599_._17_._peg_._2134 or 1599_._17_._peg_._1482

21. aminopeptidase (rxn12642_c), EC 3.4.13.18
   H2O + Ala-His ⇌ L-Alanine + L-Histidine  (cytosol)
   Genes: 1599_._17_._peg_._2134 or 1599_._17_._peg_._1482

22. methionyl aminopeptidase (rxn12636_c)
   H2O + H+ + met-L-ala-L ⇌ L-Alanine + L-Methionine  (cytosol)
   Genes: 1599_._17_._peg_._2134 or 1599_._17_._peg_._1482

23. aminopeptidase (rxn12635_c), EC 3.4.13.18
   H2O + Gly-Met ⇌ Glycine + L-Methionine  (cytosol)
   Genes: 1599_._17_._peg_._2134 or 1599_._17_._peg_._1482

24. Gly-Leu aminopeptidase (rxn12845_c), EC 3.4.11.2
   H2O + Gly-Leu ⇌ Glycine + L-Leucine  (cytosol)
   Genes: 1599_._17_._peg_._2134 or 1599_._17_._peg_._1482

25. Glycodeoxycholate amidohydrolase (rxn03094_c), EC 3.5.1.24
   H2O + Glycodeoxycholate ⇌ Glycine + Deoxycholate  (cytosol)
   Genes: 1599_._17_._peg_._1605

26. methionyl aminopeptidase (rxn12645_c)
   H2O + gly-asn-L ⇌ Glycine + L-Asparagine  (cytosol)
   Genes: 1599_._17_._peg_._2134 or 1599_._17_._peg_._1482

27. Taurodeoxycholate amidohydrolase (rxn03095_c), EC 3.5.1.24
   H2O + Taurodeoxycholate ⇌ Taurine + Deoxycholate  (cytosol)
   Genes: 1599_._17_._peg_._1605

28. thiazole phosphate synthesis (rxn09310_c)
   ATP + L-Tyrosine + L-Cysteine + 1-deoxy-D-xylulose5-phosphate → H2O + CO2 + PPi + AMP + L-Alanine + 2 H+ + 4-Methyl-5--2-phosphoethyl-thiazole + 4-Hydroxy-benzylalcohol  (cytosol)
   Genes: 1599_._17_._peg_._1827

29. O-Acylcarnitine acylhydrolase (rxn06062_c), EC 3.1.1.28
   H2O + O-Acylcarnitine ⇌ Carboxylic acid + H+ + Carnitine  (cytosol)
   Genes: 1599_._17_._peg_._1012

30. Acyl-CoA hydrolase (rxn05824_c), EC 3.1.2.18, 3.1.2.19, 3.1.2.20
   H2O + Acyl-CoA ⇌ CoA + Carboxylic acid + 2 H+  (cytosol)
   Genes: 1599_._17_._peg_._1174

31. rxn07056 (rxn07056_c), EC 3.5.1.1, 3.5.1.12, 3.5.1.19
   H2O + Amide ⇌ NH3 + Carboxylic acid  (cytosol)
   Genes: 1599_._17_._peg_._229

32. isohexadecanoyl-lipoteichoic acid synthesis (n=24), linked, unsubstituted (rxn10297_c), EC 2.7.8.12
   24 CDPglycerol + Diglucosyl-1,2 diisohexadecanoylglycerol ⇌ 24 CMP + 24 H+ + Isohexadecanoyllipoteichoic acid (n=24), linked, unsubstituted  (cytosol)
   Genes: 1599_._17_._peg_._164

33. isohexadecanoyl-lipoteichoic acid synthesis (n=24), unlinked, D-alanine substituted (rxn10324_c)
   24 ATP + 24 D-Alanine + Isohexadecanoyllipoteichoic acid (n=24), linked, unsubstituted → 24 PPi + 24 AMP + 48 H+ + Isohexadecanoyllipoteichoic acid (n=24), linked, D-alanine substituted  (cytosol)
   Genes: 1599_._17_._peg_._410

34. [Acyl-carrier-protein] acetyltransferase (rxn05457_c)
   CoA + Myristoyl-ACP ⇌ Myristoyl-CoA + ACP  (cytosol)
   Genes: 1599_._17_._peg_._2077

35. stearyl-ACP:[acyl-carrier-protein] transferase (rxn05459_c), EC 2.3.1.3
   CoA + H+ + Octodecanoyl-ACP ⇌ strcoa + ACP  (cytosol)
   Genes: 1599_._17_._peg_._2077

36. 13-methyl-tetra-decanoyl-ACP:[acyl-carrier-protein] transferase (rxn05453_c), EC 2.3.1.0
   CoA + 2 H+ + 13-methyl-tetra-decanoyl-ACP ⇌ fa3coa + ACP  (cytosol)
   Genes: 1599_._17_._peg_._2077

37. 2-methylbutanoyl-CoA:[acyl-carrier-protein] transferase (rxn05358_c), EC 2.3.1.0
   2-Methylbutyryl-CoA + ACP ⇌ CoA + H+ + 2-methylbutyryl-ACP  (cytosol)
   Genes: 1599_._17_._peg_._2077

38. 4-methyl-3-oxo-hexanoyl-ACP:malonyl-[acyl-carrier-protein] C-acyltransferase (decarboxylating) (rxn05359_c), EC 2.3.1.0
   Malonyl-acyl-carrierprotein- + 2-methylbutyryl-ACP → CO2 + ACP + 4-methyl-3-oxo-hexanoyl-ACP  (cytosol)
   Genes: 1599_._17_._peg_._2075 and 1599_._17_._peg_._2079

39. 2-methylpropionyl-CoA:[acyl-carrier-protein] transferase (rxn05408_c), EC 2.3.1.0
   Isobutyryl-CoA + ACP ⇌ CoA + H+ + isobutyryl-ACP  (cytosol)
   Genes: 1599_._17_._peg_._2077

40. 2-methylpropionyl-ACP:malonyl-[acyl-carrier-protein] C-acyltransferase (decarboxylating) (rxn05409_c), EC 2.3.1.0
   Malonyl-acyl-carrierprotein- + isobutyryl-ACP → CO2 + ACP + 4-methyl-3-oxo-pentanoyl-ACP  (cytosol)
   Genes: 1599_._17_._peg_._2075 and 1599_._17_._peg_._2079

41. 14-methyl-hexa-decanoyl-ACP:[acyl-carrier-protein] transferase (rxn05452_c), EC 2.3.1.0
   CoA + 2 H+ + 14-methyl-hexa-decanoyl-ACP ⇌ fa12coa + ACP  (cytosol)
   Genes: 1599_._17_._peg_._2077

42. anteisoheptadecanoyl-glycerol-3-phosphate O-acyltransferase (rxn10206_c), EC 2.3.1.15
   Glycerol-3-phosphate + fa12coa → CoA + 1-anteisoheptadecanoyl-sn-glycerol 3-phosphate  (cytosol)

43. anteisoheptadecanoyl-1-acylglycerol-3-phosphate O-acyltransferase (rxn10215_c), EC 2.3.1.51
   fa12coa + 1-anteisoheptadecanoyl-sn-glycerol 3-phosphate → CoA + H+ + 1,2-dianteisoheptadecanoyl-sn-glycerol 3-phosphate  (cytosol)

44. anteisoheptadecanoyl-phosphatidate cytidylyltransferase (rxn10221_c), EC 2.7.7.41
   CTP + 1,2-dianteisoheptadecanoyl-sn-glycerol 3-phosphate ⇌ PPi + H+ + CDP-1,2-dianteisoheptadecanoylglycerol  (cytosol)
   Genes: 1599_._17_._peg_._743

45. anteisoheptadecanoyl-CDPdiacylglycerol:sn-glycerol-3-phosphate 3-phosphatidyltransferase (rxn10260_c), EC 2.7.8.5
   Glycerol-3-phosphate + CDP-1,2-dianteisoheptadecanoylglycerol ⇌ CMP + Dianteisoheptadecanoylphosphatidylglycerophosphate  (cytosol)
   Genes: 1599_._17_._peg_._1028

46. anteisoheptadecanoyl-Phosphatidylglycerophosphate phosphohydrolase (rxn10266_c), EC 3.1.3.27
   H2O + Dianteisoheptadecanoylphosphatidylglycerophosphate → Phosphate + H+ + Dianteisoheptadecanoylphosphatidylglycerol  (cytosol)

47. anteisoheptadecanoyl-cardiolipin synthase (rxn10338_c)
   2 Dianteisoheptadecanoylphosphatidylglycerol → Glycerol + Anteisoheptadecanoylcardiolipin (B. subtilis)  (cytosol)

48. Glycerophosphodiester phosphodiesterase (Glycerophosphoglycerol) (rxn08669_c), EC 3.1.4.46
   H2O + Glycerophosphoglycerol ⇌ H+ + Glycerol-3-phosphate + Glycerol  (cytosol)
   Genes: 1599_._17_._peg_._1129 or 1599_._17_._peg_._1687 or 1599_._17_._peg_._1986

49. isopentadecanoyl-CDPdiacylglycerol:sn-glycerol-3-phosphate 3-phosphatidyltransferase (rxn10262_c), EC 2.7.8.5
   Glycerol-3-phosphate + CDP-1,2-diisopentadecanoylglycerol ⇌ CMP + Diisopentadecanoylphosphatidylglycerophosphate  (cytosol)
   Genes: 1599_._17_._peg_._1028

50. anteisopentadecanoyl-CDPdiacylglycerol:sn-glycerol-3-phosphate 3-phosphatidyltransferase (rxn10263_c), EC 2.7.8.5
   Glycerol-3-phosphate + CDP-1,2-dianteisopentadecanoylglycerol ⇌ CMP + Dianteisopentadecanoylphosphatidylglycerophosphate  (cytosol)
   Genes: 1599_._17_._peg_._1028

51. Phosphatidylglycerol synthase (n-C16:0) (rxn09111_c), EC 2.7.8.5
   Glycerol-3-phosphate + CDP-1,2-dihexadecanoylglycerol ⇌ CMP + Phosphatidylglycerophosphate dihexadecanoyl  (cytosol)
   Genes: 1599_._17_._peg_._1028

52. Phosphatidylglycerol synthase (n-C18:1) (rxn09114_c), EC 2.7.8.5
   Glycerol-3-phosphate + CDP-1,2-dioctadec-11-enoylglycerol ⇌ CMP + Phosphatidylglycerophosphate dioctadec-11-enoyl  (cytosol)
   Genes: 1599_._17_._peg_._1028

53. isohexadecanoyl-CDPdiacylglycerol:sn-glycerol-3-phosphate 3-phosphatidyltransferase (rxn10264_c), EC 2.7.8.5
   Glycerol-3-phosphate + CDP-1,2-diisohexadecanoylglycerol ⇌ CMP + Diisohexadecanoylphosphatidylglycerophosphate  (cytosol)
   Genes: 1599_._17_._peg_._1028

54. glycerol-3-phosphate dehydrogenase (menaquinone-8) (rxn08557_c), EC 1.1.99.5
   Glycerol-3-phosphate + Menaquinone 8 → Glycerone-phosphate + Menaquinol 8  (cytosol)
   Genes: 1599_._17_._peg_._1180

55. Phosphatidylglycerol synthase (n-C18:0) (rxn09113_c), EC 2.7.8.5
   Glycerol-3-phosphate + CDP-1,2-dioctadecanoylglycerol ⇌ CMP + Phosphatidylglycerophosphate dioctadecanoyl  (cytosol)
   Genes: 1599_._17_._peg_._1028

56. Phosphatidylglycerol synthase (n-C14:1) (rxn09110_c), EC 2.7.8.5
   Glycerol-3-phosphate + CDP-1,2-ditetradec-7-enoylglycerol ⇌ CMP + Phosphatidylglycerophosphate ditetradec-7-enoyl  (cytosol)
   Genes: 1599_._17_._peg_._1028

57. Phosphatidylglycerol synthase (n-C14:0) (rxn09109_c), EC 2.7.8.5
   Glycerol-3-phosphate + CDP-1,2-ditetradecanoylglycerol ⇌ CMP + Phosphatidylglycerophosphate ditetradecanoyl  (cytosol)
   Genes: 1599_._17_._peg_._1028

58. isoheptadecanoyl-CDPdiacylglycerol:sn-glycerol-3-phosphate 3-phosphatidyltransferase (rxn10259_c), EC 2.7.8.5
   Glycerol-3-phosphate + CDP-1,2-diisoheptadecanoylglycerol ⇌ CMP + Diisoheptadecanoylphosphatidylglycerophosphate  (cytosol)
   Genes: 1599_._17_._peg_._1028

59. isoheptadecanoyl-Phosphatidylglycerophosphate phosphohydrolase (rxn10265_c), EC 3.1.3.27
   H2O + Diisoheptadecanoylphosphatidylglycerophosphate → Phosphate + H+ + Diisoheptadecanoylphosphatidylglycerol  (cytosol)

60. isoheptadecanoyl-cardiolipin synthase (rxn10337_c)
   2 Diisoheptadecanoylphosphatidylglycerol → Glycerol + Isoheptadecanoylcardiolipin (B. subtilis)  (cytosol)

61. isotetradecanoyl-CDPdiacylglycerol:sn-glycerol-3-phosphate 3-phosphatidyltransferase (rxn10261_c), EC 2.7.8.5
   Glycerol-3-phosphate + CDP-1,2-diisotetradecanoylglycerol ⇌ CMP + Diisotetradecanoylphosphatidylglycerophosphate  (cytosol)
   Genes: 1599_._17_._peg_._1028

62. Phosphatidylglycerol synthase (n-C12:0) (rxn09108_c), EC 2.7.8.5
   Glycerol-3-phosphate + CDP-1,2-didodecanoylglycerol ⇌ CMP + Phosphatidylglycerophosphate didodecanoyl  (cytosol)
   Genes: 1599_._17_._peg_._1028

63. Phosphatidylglycerol synthase (n-C16:1) (rxn09112_c), EC 2.7.8.5
   Glycerol-3-phosphate + CDP-1,2-dihexadec-9-enoylglycerol ⇌ CMP + Phosphatidylglycerophosphate dihexadec-9-enoyl  (cytosol)
   Genes: 1599_._17_._peg_._1028

64. Lysophospholipase L2 (2-acylglycerophosphotidate, n-C18:0) (rxn08822_c), EC 3.1.1.5
   2 H+ + Glycerol-3-phosphate + ocdca → H2O + 2-octadecanoyl-sn-glycerol 3-phosphate  (cytosol)

65. Phospholipase A1 (phosphatidate, n-C18:0) (periplasm) (rxn09128_c), EC 3.1.1.32
   H+ + ocdca + 2-octadecanoyl-sn-glycerol 3-phosphate → H2O + 1,2-dioctadecanoyl-sn-glycerol 3-phosphate  (cytosol)

66. CDP-diacylglycerol synthetase (n-C18:0) (rxn08311_c), EC 2.7.7.41
   CTP + 1,2-dioctadecanoyl-sn-glycerol 3-phosphate ⇌ PPi + H+ + CDP-1,2-dioctadecanoylglycerol  (cytosol)
   Genes: 1599_._17_._peg_._743

67. Phosphatidate phosphatase (n-C18:0) (rxn09067_c), EC 3.1.3.4
   H2O + 1,2-dioctadecanoyl-sn-glycerol 3-phosphate → Phosphate + H+ + 1,2-Diacyl-sn-glycerol dioctadecanoyl  (cytosol)

68. stearoyl-UDP-glucosyltransferase (monoglucosyl) (rxn10282_c)
   UDP-glucose + 1,2-Diacyl-sn-glycerol dioctadecanoyl → UDP + Monoglucosyl-1,2 distearoylglycerol  (cytosol)

69. stearoyl-UDP-glucosyltransferase (diglucosyl) (rxn10273_c)
   UDP-glucose + Monoglucosyl-1,2 distearoylglycerol → UDP + Diglucosyl-1,2 distearoylglycerol  (cytosol)

70. stearoyl-lipoteichoic acid synthesis (n=24), linked, unsubstituted (rxn10291_c), EC 2.7.8.12
   24 CDPglycerol + Diglucosyl-1,2 distearoylglycerol ⇌ 24 CMP + 24 H+ + Stearoyllipoteichoic acid (n=24), linked, unsubstituted  (cytosol)
   Genes: 1599_._17_._peg_._164

71. stearoyl-lipoteichoic acid synthesis (n=24), unlinked, D-alanine substituted (rxn10318_c)
   24 ATP + 24 D-Alanine + Stearoyllipoteichoic acid (n=24), linked, unsubstituted → 24 PPi + 24 AMP + 48 H+ + Stearoyllipoteichoic acid (n=24), linked, D-alanine substituted  (cytosol)
   Genes: 1599_._17_._peg_._410

72. stearoyl-lipoteichoic acid synthesis (n=24), linked, glucose substituted (rxn10300_c), EC 2.4.1.52
   24 UDP-glucose + Stearoyllipoteichoic acid (n=24), linked, unsubstituted → 24 UDP + Stearoyllipoteichoic acid (n=24), linked, glucose substituted  (cytosol)

73. stearoyl-lipoteichoic acid synthesis (n=24), linked, N-acetylglucosamine substituted (rxn10309_c), EC 2.7.8.-
   24 UDP-N-acetylglucosamine + Stearoyllipoteichoic acid (n=24), linked, unsubstituted → 24 UDP + Stearoyllipoteichoic acid (n=24), linked, N-acetyl-D-glucosamine  (cytosol)

74. isoheptadecanoyl-glycerol-3-phosphate O-acyltransferase (rxn10205_c), EC 2.3.1.15
   Glycerol-3-phosphate + fa11coa → CoA + 1-isoheptadecanoyl-sn-glycerol 3-phosphate  (cytosol)

75. isoheptadecanoyl-1-acylglycerol-3-phosphate O-acyltransferase (rxn10214_c), EC 2.3.1.51
   fa11coa + 1-isoheptadecanoyl-sn-glycerol 3-phosphate → CoA + H+ + 1,2-diisoheptadecanoyl-sn-glycerol 3-phosphate  (cytosol)

76. isoheptadecanoyl-phosphatidate cytidylyltransferase (rxn10220_c), EC 2.7.7.41
   CTP + 1,2-diisoheptadecanoyl-sn-glycerol 3-phosphate ⇌ PPi + H+ + CDP-1,2-diisoheptadecanoylglycerol  (cytosol)
   Genes: 1599_._17_._peg_._743

77. isoheptadecanoyl-CDPdiacylglycerol-serine O-phosphatidyltransferase (rxn10226_c), EC 2.7.8.8
   L-Serine + CDP-1,2-diisoheptadecanoylglycerol → CMP + 2 H+ + Diisoheptadecanoylphosphatidylserine  (cytosol)

78. isoheptadecanoyl-phosphatidylserine decarboxylase (rxn10232_c), EC 4.1.1.65
   2 H+ + Diisoheptadecanoylphosphatidylserine → CO2 + Diisoheptadecanoylphosphatidylethanolamine  (cytosol)

79. isoheptadecanoyl-Diacylglycerol kinase (rxn10253_c), EC 2.7.1.107
   ADP + 1,2-diisoheptadecanoyl-sn-glycerol 3-phosphate → ATP + 1,2-Diisoheptadecanoyl-sn-glycerol  (cytosol)

80. isoheptadecanoyl-UDP-glucosyltransferase (monoglucosyl) (rxn10283_c)
   UDP-glucose + 1,2-Diisoheptadecanoyl-sn-glycerol → UDP + Monoglucosyl-1,2 diisoheptadecanoylglycerol  (cytosol)

81. isoheptadecanoyl-UDP-glucosyltransferase (diglucosyl) (rxn10274_c)
   UDP-glucose + Monoglucosyl-1,2 diisoheptadecanoylglycerol → UDP + Diglucosyl-1,2 diisoheptadecanoylglycerol  (cytosol)

82. isoheptadecanoyl-lipoteichoic acid synthesis (n=24), linked, unsubstituted (rxn10292_c), EC 2.7.8.12
   24 CDPglycerol + Diglucosyl-1,2 diisoheptadecanoylglycerol ⇌ 24 CMP + 24 H+ + Isoheptadecanoyllipoteichoic acid (n=24), linked, unsubstituted  (cytosol)
   Genes: 1599_._17_._peg_._164

83. isoheptadecanoyl-lipoteichoic acid synthesis (n=24), unlinked, D-alanine substituted (rxn10319_c)
   24 ATP + 24 D-Alanine + Isoheptadecanoyllipoteichoic acid (n=24), linked, unsubstituted → 24 PPi + 24 AMP + 48 H+ + Isoheptadecanoyllipoteichoic acid (n=24), linked, D-alanine substituted  (cytosol)
   Genes: 1599_._17_._peg_._410

84. isoheptadecanoyl-lipoteichoic acid synthesis (n=24), linked, glucose substituted (rxn10301_c), EC 2.4.1.52
   24 UDP-glucose + Isoheptadecanoyllipoteichoic acid (n=24), linked, unsubstituted → 24 UDP + Isoheptadecanoyllipoteichoic acid (n=24), linked, glucose substituted  (cytosol)

85. isoheptadecanoyl-lipoteichoic acid synthesis (n=24), linked, N-acetylglucosamine substituted (rxn10310_c), EC 2.7.8.-
   24 UDP-N-acetylglucosamine + Isoheptadecanoyllipoteichoic acid (n=24), linked, unsubstituted → 24 UDP + Isoheptadecanoyllipoteichoic acid (n=24), linked, N-acetyl-D-glucosamine  (cytosol)

86. anteisoheptadecanoyl-CDPdiacylglycerol-serine O-phosphatidyltransferase (rxn10227_c), EC 2.7.8.8
   L-Serine + CDP-1,2-dianteisoheptadecanoylglycerol → CMP + 2 H+ + Dianteisoheptadecanoylphosphatidylserine  (cytosol)

87. anteisoheptadecanoyl-phosphatidylserine decarboxylase (rxn10233_c), EC 4.1.1.65
   2 H+ + Dianteisoheptadecanoylphosphatidylserine → CO2 + Dianteisoheptadecanoylphosphatidylethanolamine  (cytosol)

88. anteisoheptadecanoyl-phosphatidic acid phosphatase (rxn10239_c), EC 3.1.3.4
   H2O + 1,2-dianteisoheptadecanoyl-sn-glycerol 3-phosphate → Phosphate + H+ + 1,2-Dianteisoheptadecanoyl-sn-glycerol  (cytosol)

89. anteisoheptadecanoyl-UDP-glucosyltransferase (monoglucosyl) (rxn10284_c)
   UDP-glucose + 1,2-Dianteisoheptadecanoyl-sn-glycerol → UDP + Monoglucosyl-1,2 dianteisoheptadecanoylglycerol  (cytosol)

90. anteisoheptadecanoyl-UDP-glucosyltransferase (diglucosyl) (rxn10275_c)
   UDP-glucose + Monoglucosyl-1,2 dianteisoheptadecanoylglycerol → UDP + Diglucosyl-1,2 dianteisoheptadecanoylglycerol  (cytosol)

91. anteisoheptadecanoyl-lipoteichoic acid synthesis (n=24), linked, unsubstituted (rxn10293_c), EC 2.7.8.12
   24 CDPglycerol + Diglucosyl-1,2 dianteisoheptadecanoylglycerol ⇌ 24 CMP + 24 H+ + Anteisoheptadecanoyllipoteichoic acid (n=24), linked, unsubstituted  (cytosol)
   Genes: 1599_._17_._peg_._164

92. anteisoheptadecanoyl-lipoteichoic acid synthesis (n=24), unlinked, D-alanine substituted (rxn10320_c)
   24 ATP + 24 D-Alanine + Anteisoheptadecanoyllipoteichoic acid (n=24), linked, unsubstituted → 24 PPi + 24 AMP + 48 H+ + Anteisoheptadecanoyllipoteichoic acid (n=24), linked, D-alanine substituted  (cytosol)
   Genes: 1599_._17_._peg_._410

93. anteisoheptadecanoyl-lipoteichoic acid synthesis (n=24), linked, N-acetylglucosamine substituted (rxn10311_c), EC 2.7.8.-
   24 UDP-N-acetylglucosamine + Anteisoheptadecanoyllipoteichoic acid (n=24), linked, unsubstituted → 24 UDP + Anteisoheptadecanoyllipoteichoic acid (n=24), linked, N-acetyl-D-glucosamine  (cytosol)

94. anteisoheptadecanoyl-lipoteichoic acid synthesis (n=24), linked, glucose substituted (rxn10302_c), EC 2.4.1.52
   24 UDP-glucose + Anteisoheptadecanoyllipoteichoic acid (n=24), linked, unsubstituted → 24 UDP + Anteisoheptadecanoyllipoteichoic acid (n=24), linked, glucose substituted  (cytosol)

95. 12-methyl-tetra-decanoyl-ACP:[acyl-carrier-protein] transferase (rxn05451_c), EC 2.3.1.0
   CoA + 2 H+ + 12-methyl-tetra-decanoyl-ACP ⇌ fa4coa + ACP  (cytosol)
   Genes: 1599_._17_._peg_._2077

96. 12-methyl-tridecanoyl-ACP:[acyl-carrier-protein] transferase (rxn05455_c), EC 2.3.1.0
   CoA + 2 H+ + 12-methyl-tridecanoyl-ACP ⇌ fa1coa + ACP  (cytosol)
   Genes: 1599_._17_._peg_._2077

97. 15-methyl-hexa-decanoyl-ACP:[acyl-carrier-protein] transferase (rxn05454_c), EC 2.3.1.0
   CoA + 2 H+ + 15-methyl-hexa-decanoyl-ACP ⇌ fa11coa + ACP  (cytosol)
   Genes: 1599_._17_._peg_._2077

98. 14-methyl-pentadecanoyl-ACP:[acyl-carrier-protein] transferase (rxn05456_c), EC 2.3.1.0
   CoA + 2 H+ + 14-methyl-pentadecanoyl-ACP ⇌ fa6coa + ACP  (cytosol)
   Genes: 1599_._17_._peg_._2077

99. 3-methylbutanoyl-CoA:[acyl-carrier-protein] transferase (rxn05383_c), EC 2.3.1.0
   Isovaleryl-CoA + ACP ⇌ CoA + H+ + isovaleryl-ACP  (cytosol)
   Genes: 1599_._17_._peg_._2077

100. 3-methylbutanoyl-ACP:malonyl-[acyl-carrier-protein] C-acyltransferase (decarboxylating) (rxn05384_c), EC 2.3.1.0
   Malonyl-acyl-carrierprotein- + isovaleryl-ACP → CO2 + ACP + 5-methyl-3-oxo-hexanoyl-ACP  (cytosol)
   Genes: 1599_._17_._peg_._2075 and 1599_._17_._peg_._2079

101. 5-methyl-3-oxo-hexanoyl-ACP:NADP+ oxidoreductase (rxn05385_c), EC 1.1.1.0
   NADPH + H+ + 5-methyl-3-oxo-hexanoyl-ACP → NADP + 5-methyl-3-hydroxy-hexanoyl-ACP  (cytosol)

102. 5-methyl-3-hydroxy-hexanoyl-ACP hydro-lyase (rxn05386_c), EC 4.2.1.0
   5-methyl-3-hydroxy-hexanoyl-ACP → H2O + 5-methyl-trans-hex-2-enoyl-ACP  (cytosol)

103. 5-methyl-trans-hex-2-enoyl-ACP:NAD+ oxidoreductase (A-specific) (rxn05439_c), EC 1.3.1.0
   NADH + H+ + 5-methyl-trans-hex-2-enoyl-ACP → NAD + 5-methyl-hexanoyl-ACP  (cytosol)
   Genes: 1599_._17_._peg_._2069

104. 5-methyl-hexanoyl-ACP:malonyl-[acyl-carrier-protein] C-acyltransferase (decarboxylating) (rxn05388_c), EC 2.3.1.0
   Malonyl-acyl-carrierprotein- + 5-methyl-hexanoyl-ACP → CO2 + ACP + 7-methyl-3-oxo-octanoyl-ACP  (cytosol)
   Genes: 1599_._17_._peg_._2075 and 1599_._17_._peg_._2079

105. 7-methyl-3-oxo-octanoyl-ACP:NADP+ oxidoreductase (rxn05389_c), EC 1.1.1.0
   NADPH + H+ + 7-methyl-3-oxo-octanoyl-ACP → NADP + 7-methyl-3-hydroxy-octanoyl-ACP  (cytosol)

106. 7-methyl-3-hydroxy-octanoyl-ACP hydro-lyase (rxn05390_c), EC 4.2.1.0
   7-methyl-3-hydroxy-octanoyl-ACP → H2O + 7-methyl-trans-oct-2-enoyl-ACP  (cytosol)

107. 7-methyl-trans-oct-2-enoyl-ACP:NAD+ oxidoreductase (A-specific) (rxn05440_c), EC 1.3.1.0
   NADH + H+ + 7-methyl-trans-oct-2-enoyl-ACP → NAD + 7-methyl-octanoyl-ACP  (cytosol)
   Genes: 1599_._17_._peg_._2069

108. 7-methyl-octanoyl-ACP:malonyl-[acyl-carrier-protein] C-acyltransferase (decarboxylating) (rxn05392_c), EC 2.3.1.0
   Malonyl-acyl-carrierprotein- + 7-methyl-octanoyl-ACP → CO2 + ACP + 9-methyl-3-oxo-decanoyl-ACP  (cytosol)
   Genes: 1599_._17_._peg_._2075 and 1599_._17_._peg_._2079

109. 9-methyl-3-oxo-decanoyl-ACP:NADP+ oxidoreductase (rxn05393_c), EC 1.1.1.0
   NADPH + H+ + 9-methyl-3-oxo-decanoyl-ACP → NADP + 9-methyl-3-hydroxy-decanoyl-ACP  (cytosol)

110. 9-methyl-3-hydroxy-decanoyl-ACP hydro-lyase (rxn05394_c), EC 4.2.1.0
   9-methyl-3-hydroxy-decanoyl-ACP → H2O + 9-methyl-trans-dec-2-enoyl-ACP  (cytosol)

111. 9-methyl-trans-dec-2-enoyl-ACP:NAD+ oxidoreductase (A-specific) (rxn05441_c), EC 1.3.1.0
   NADH + H+ + 9-methyl-trans-dec-2-enoyl-ACP → NAD + 9-methyl-decanoyl-ACP  (cytosol)
   Genes: 1599_._17_._peg_._2069

112. 9-methyl-decanoyl-ACP:malonyl-[acyl-carrier-protein] C-acyltransferase (decarboxylating) (rxn05396_c), EC 2.3.1.0
   Malonyl-acyl-carrierprotein- + 9-methyl-decanoyl-ACP → CO2 + ACP + 11-methyl-3-oxo-dodecanoyl-ACP  (cytosol)
   Genes: 1599_._17_._peg_._2075 and 1599_._17_._peg_._2079

113. 11-methyl-3-oxo-dodecanoyl-ACP:NADP+ oxidoreductase (rxn05397_c), EC 1.1.1.0
   NADPH + H+ + 11-methyl-3-oxo-dodecanoyl-ACP → NADP + 11-methyl-3-hydroxy-dodecanoyl-ACP  (cytosol)

114. 11-methyl-3-hydroxy-dodecanoyl-ACP hydro-lyase (rxn05398_c), EC 4.2.1.0
   11-methyl-3-hydroxy-dodecanoyl-ACP → H2O + 11-methyl-trans-dodec-2-enoyl-ACP  (cytosol)

115. 11-methyl-trans-dodec-2-enoyl-ACP:NAD+ oxidoreductase (A-specific) (rxn05442_c), EC 1.3.1.0
   NADH + H+ + 11-methyl-trans-dodec-2-enoyl-ACP → NAD + 11-methyl-dodecanoyl-ACP  (cytosol)
   Genes: 1599_._17_._peg_._2069

116. 11-methyl-dodecanoyl-ACP:malonyl-[acyl-carrier-protein] C-acyltransferase (decarboxylating) (rxn05400_c), EC 2.3.1.0
   Malonyl-acyl-carrierprotein- + 11-methyl-dodecanoyl-ACP → CO2 + ACP + 13-methyl-3-oxo-tetra-decanoyl-ACP  (cytosol)
   Genes: 1599_._17_._peg_._2075 and 1599_._17_._peg_._2079

117. 13-methyl-3-oxo-tetra-decanoyl-ACP:NADP+ oxidoreductase (rxn05401_c), EC 1.1.1.0
   NADPH + H+ + 13-methyl-3-oxo-tetra-decanoyl-ACP → NADP + 13-methyl-3-hydroxy-tetra-decanoyl-ACP  (cytosol)

118. 13-methyl-3-hydroxy-tetra-decanoyl-ACP hydro-lyase (rxn05402_c), EC 4.2.1.0
   13-methyl-3-hydroxy-tetra-decanoyl-ACP → H2O + 13-methyl-trans-tetra-dec-2-enoyl-ACP  (cytosol)

119. 13-methyl-trans-tetra-dec-2-enoyl-ACP:NAD+ oxidoreductase (A-specific) (rxn05443_c), EC 1.3.1.0
   NADH + H+ + 13-methyl-trans-tetra-dec-2-enoyl-ACP → NAD + 13-methyl-tetra-decanoyl-ACP  (cytosol)
   Genes: 1599_._17_._peg_._2069

120. 13-methyl-tetra-decanoyl-ACP:malonyl-[acyl-carrier-protein] C-acyltransferase (decarboxylating) (rxn05404_c), EC 2.3.1.0
   Malonyl-acyl-carrierprotein- + 13-methyl-tetra-decanoyl-ACP → CO2 + ACP + 15-methyl-3-oxo-hexa-decanoyl-ACP  (cytosol)
   Genes: 1599_._17_._peg_._2075 and 1599_._17_._peg_._2079

121. 15-methyl-3-oxo-hexa-decanoyl-ACP:NADP+ oxidoreductase (rxn05405_c), EC 1.1.1.0
   NADPH + H+ + 15-methyl-3-oxo-hexa-decanoyl-ACP → NADP + 15-methyl-3-hydroxy-hexa-decanoyl-ACP  (cytosol)

122. 15-methyl-3-hydroxy-hexa-decanoyl-ACP hydro-lyase (rxn05406_c), EC 4.2.1.0
   15-methyl-3-hydroxy-hexa-decanoyl-ACP → H2O + 15-methyl-trans-hexa-dec-2-enoyl-ACP  (cytosol)

123. 15-methyl-trans-hexa-dec-2-enoyl-ACP:NAD+ oxidoreductase (A-specific) (rxn05444_c), EC 1.3.1.0
   NADH + H+ + 15-methyl-trans-hexa-dec-2-enoyl-ACP → NAD + 15-methyl-hexa-decanoyl-ACP  (cytosol)
   Genes: 1599_._17_._peg_._2069

124. 4-methyl-3-oxo-hexanoyl-ACP:NADP+ oxidoreductase (rxn05360_c), EC 1.1.1.0
   NADPH + H+ + 4-methyl-3-oxo-hexanoyl-ACP → NADP + 4-methyl-3-hydroxy-hexanoyl-ACP  (cytosol)

125. 4-methyl-3-hydroxy-hexanoyl-ACP hydro-lyase (rxn05361_c), EC 4.2.1.0
   4-methyl-3-hydroxy-hexanoyl-ACP → H2O + 4-methyl-trans-hex-2-enoyl-ACP  (cytosol)

126. 4-methyl-trans-hex-2-enoyl-ACP:NAD+ oxidoreductase (A-specific) (rxn05433_c), EC 1.3.1.0
   NADH + H+ + 4-methyl-trans-hex-2-enoyl-ACP → NAD + 4-methyl-hexanoyl-ACP  (cytosol)
   Genes: 1599_._17_._peg_._2069

127. 4-methyl-hexanoyl-ACP:malonyl-[acyl-carrier-protein] C-acyltransferase (decarboxylating) (rxn05363_c), EC 2.3.1.0
   Malonyl-acyl-carrierprotein- + 4-methyl-hexanoyl-ACP → CO2 + ACP + 6-methyl-3-oxo-octanoyl-ACP  (cytosol)
   Genes: 1599_._17_._peg_._2075 and 1599_._17_._peg_._2079